Glycine_max_SEED_model (dengxiao01/model_contorl): Vitamin B6 metabolism
Organism: Glycine max
14 reactions and 4 genes.
The model file names no subsystems; reactions are grouped by the subsystem or pathway that their identifiers have in BiGG, VMH, KEGG or MetaCyc, so a group may be only a fragment of its pathway.

- NADP + Pyridoxol <-> NADPH + H+ + Pyridoxal in the cytosol_0. Pyridoxine:NADP+ 4-oxidoreductase (EC 1.1.1.65), encoded by Glyma.06G133700.1.
- H2O + Pyridoxal phosphate <-> Phosphate + Pyridoxal in the cytosol_0. pyridoxal-5'-phosphate phosphohydrolase (EC 3.1.3.74), encoded by unknown gene.
- ATP + Pyridoxal -> ADP + Pyridoxal phosphate + H+ in the cytosol_0. ATP:pyridoxal 5'-phosphotransferase (EC 2.7.1.35), encoded by Glyma.18G038600.1 or Glyma.11G218700.1.
- Pyruvate + PM <-> L-Alanine + Pyridoxal in the cytosol_0. Pyridoxamine:pyruvate aminotransferase (EC 2.6.1.30), encoded by unknown gene.
- NADP + Pyridoxol <-> NADPH + H+ + Pyridoxal in the stroma_0. Pyridoxine:NADP+ 4-oxidoreductase (EC 1.1.1.65), encoded by Glyma.06G133700.1.
- ATP + Pyridoxal -> ADP + Pyridoxal phosphate + H+ in the stroma_0. ATP:pyridoxal 5'-phosphotransferase (EC 2.7.1.35), encoded by Glyma.18G038600.1 or Glyma.11G218700.1.
- ATP + Pyridoxol -> ADP + H+ + Pyridoxine phosphate in the cytosol_0. ATP pyridoxine 5 phosphotransferase (EC 2.7.1.-, 2.7.1.35), encoded by Glyma.18G038600.1 or Glyma.11G218700.1.
- O2 + Pyridoxine phosphate -> Pyridoxal phosphate + H2O2 in the cytosol_0. Pyridoxine 5-phosphate:oxygen oxidoreductase (deaminating) (EC 1.4.3.5), encoded by Glyma.04G093600.1.
- ATP + Pyridoxol -> ADP + H+ + Pyridoxine phosphate in the stroma_0. ATP pyridoxine 5 phosphotransferase d0 (EC 2.7.1.-, 2.7.1.35), encoded by Glyma.18G038600.1 or Glyma.11G218700.1.
- O2 + Pyridoxine phosphate -> Pyridoxal phosphate + H2O2 in the stroma_0. Pyridoxine 5-phosphate:oxygen oxidoreductase (deaminating) (EC 1.4.3.5), encoded by Glyma.04G093600.1.
- ATP + PM -> ADP + H+ + Pyridoxamine phosphate in the cytosol_0. ATP:pyridoxal 5'-phosphotransferase (EC 2.7.1.35), encoded by Glyma.18G038600.1 or Glyma.11G218700.1.
- H2O + O2 + Pyridoxamine phosphate -> NH3 + Pyridoxal phosphate + H2O2 in the cytosol_0. Pyridoxamine-5'-phosphate:oxygen oxidoreductase (deaminating) (EC 1.4.3.5), encoded by Glyma.04G093600.1.
- ATP + PM -> ADP + H+ + Pyridoxamine phosphate in the stroma_0. ATP:pyridoxal 5'-phosphotransferase (EC 2.7.1.35), encoded by Glyma.18G038600.1 or Glyma.11G218700.1.
- H2O + O2 + Pyridoxamine phosphate -> NH3 + Pyridoxal phosphate + H2O2 in the stroma_0. Pyridoxamine-5'-phosphate:oxygen oxidoreductase (deaminating) (EC 1.4.3.5), encoded by Glyma.04G093600.1.

Genes: Glyma.18G038600.1, Glyma.11G218700.1, Glyma.04G093600.1, Glyma.06G133700.1